One subsystem of HalomonasProkkamodelV1 (EnuhBlaise/Halomonas-elongata-Genome-Scale-Model), a genome-scale metabolic model of an organism or community that the file does not name: 6 reactions and 10 genes.
The model file names no subsystems; reactions are grouped by the subsystem or pathway that their identifiers have in BiGG, VMH, KEGG or MetaCyc, so a group may be only a fragment of its pathway.

1. Gamma-hydroxybutyrate dehydrogenase (NADPH), EC 1.1.1.-, 1.1.1.
   H+ + NADPH + Succinic semialdehyde <-> Gamma-hydroxybutyrate + NADP+  (cytosol)
   Genes: JKPJFFLP_00381

2. Isobutyryl-CoA mutase, EC 5.4.99.13
   Butanoyl-CoA <-> Isobutyryl-CoA  (cytosol)
   Genes: JKPJFFLP_00569 and JKPJFFLP_00570

3. Inositol 2-dehydrogenase, EC 1.1.1.18
   Myo-Inositol + NAD+ -> H+ + NADH + 2-Inosose  (cytosol)
   Genes: JKPJFFLP_03794

4. 3-oxoacid CoA-transferase (Succinyl-CoA: acetoacetate), EC 2.8.3.5
   Acetoacetate + Succinyl-CoA -> Acetoacetyl-CoA + Succinate  (cytosol)
   Genes: JKPJFFLP_01931 or JKPJFFLP_01932 or (JKPJFFLP_01931 and JKPJFFLP_01932)

5. Pyruvate,phosphate dikinase., EC 2.7.9.1
   ATP + Phosphate + Pyruvate -> AMP + H+ + Phosphoenolpyruvate + Diphosphate  (cytosol)
   Genes: JKPJFFLP_00229

6. Ribulose-bisphosphate carboxylase, EC 4.1.1.39
   CO2 + H2O + D-Ribulose 1,5-bisphosphate -> 2 3-Phospho-D-glycerate + 2 H+  (cytosol)
   Genes: JKPJFFLP_02926 or (JKPJFFLP_03586 and JKPJFFLP_03587)

Genes: JKPJFFLP_00381, JKPJFFLP_00569, JKPJFFLP_00570, JKPJFFLP_03794, JKPJFFLP_01931, JKPJFFLP_01932, JKPJFFLP_00229, JKPJFFLP_02926, JKPJFFLP_03586, JKPJFFLP_03587

Subsystem: Central Metabolism